One subsystem of AGORA2 Pseudomonas monteilii NBRC 103158, a genome-scale metabolic model of Pseudomonas monteilii NBRC 103158, version 2.01: 50 reactions and 45 genes.
Reactions are grouped by the subsystem they have in other AGORA2 strains.

1. (R)-2,3-Dihydroxy-3-methylpentanoate:NADP+ oxidoreductase, EC 1.1.1.86
   (R)-2,3-Dihydroxy-3-methylpentanoate + NADP+ ⇌ (R)-3-Hydroxy-3-methyl-2-oxopentanoate + H+ + NADPH  (cytoplasm)
   Genes: g.242449.CDS.4320 or g.242449.CDS.4320
   MetaNetX MNXR83171

2. (S)-2-Aceto-2-hydroxybutanoate isomerase, EC 1.1.1.86, 5.4.99.3
   (S)-2-Aceto-2-hydroxybutanoate ⇌ (R)-3-Hydroxy-3-methyl-2-oxopentanoate  (cytoplasm)
   Genes: g.242449.CDS.4320 or g.242449.CDS.4320
   MetaNetX MNXR76597

3. 3-hydroxyisobutyryl-CoA hydrolase, EC 3.1.2.4
   (S)-3-Hydroxyisobutyryl-CoA + H2O → 3-hydroxy-2-methylpropanoate + CoA + H+  (cytoplasm)
   Genes: g.242449.CDS.2388 or g.242449.CDS.2388
   MetaNetX MNXR32754

4. 3 hydroxyisobutyrate dehydrogenase, EC 1.1.1.31
   3-hydroxy-2-methylpropanoate + NAD+ → 2-methyl-3-oxopropanoate + H+ + NADH  (cytoplasm)
   Genes: g.242449.CDS.5676 or g.242449.CDS.2373 or g.242449.CDS.4804 or g.242449.CDS.5676
   MetaNetX MNXR2960

5. methylmalonate-semialdehyde dehydrogenase, EC 1.2.1.27
   2-methyl-3-oxopropanoate + CoA + NAD+ → CO2 + NADH + Propanoyl-CoA  (cytoplasm)
   Genes: g.242449.CDS.3729 or g.242449.CDS.5718
   MetaNetX MNXR3609

6. 3-hydroxyisobutyrate dehydrogenase, EC 1.1.1.31
   3-hydroxy-2-methylpropanoate + NAD+ → H+ + (S)-Methylmalonate semialdehyde + NADH  (cytoplasm)

7. (S)-Methylmalonate semialdehyde:NAD+ oxidoreductase (CoA-propanoylating), EC 1.2.1.27
   CoA + (S)-Methylmalonate semialdehyde + NAD+ → CO2 + NADH + Propanoyl-CoA  (cytoplasm)

8. dihydroxy-acid dehydratase (2,3-dihydroxy-3-methylbutanoate), EC 4.2.1.9
   (R)-2,3-Dihydroxy-3-methylbutanoate → 3-methyl-2-oxobutanoate + H2O  (cytoplasm)
   Genes: g.242449.CDS.239
   MetaNetX MNXR68691

9. Branched-chain alpha-keto acid dehydrogenase, E1 component, beta subunit (EC 1.2.4.4)
   3-methyl-2-oxobutanoate + H+ + Thiamine diphosphate → 2-Methyl-1-hydroxypropyl-TPP + CO2  (cytoplasm)
   Genes: g.242449.CDS.4711 and g.242449.CDS.4552
   MetaNetX MNXR75110

10. LPAMMPT, EC 1.2.4.4
   2-Methyl-1-hydroxypropyl-TPP + lipoamide ⇌ S-(2-Methylpropanoyl)-dihydrolipoamide + Thiamine diphosphate  (cytoplasm)
   Genes: g.242449.CDS.4711 and g.242449.CDS.4552
   MetaNetX MNXR80306

11. 2-methylpropanoyl-coa[c]:enzyme N6-(dihydrolipoyl)lysine, EC 2.3.1.168
   dihydrolipoamide + isobutyryl-CoA(4-) ⇌ S-(2-Methylpropanoyl)-dihydrolipoamide + CoA  (cytoplasm)
   Genes: g.242449.CDS.4474
   MetaNetX MNXR79575

12. 3 methyl 2 oxopentanoate decarboxylase, EC 1.2.4.4
   3-methyl-2-oxopentanoate + H+ + Thiamine diphosphate → 2-Methyl-1-hydroxybutyl-TPP + CO2  (cytoplasm)
   Genes: g.242449.CDS.4711 and g.242449.CDS.4552
   MetaNetX MNXR80308

13. LPAMMBT2, EC 1.2.4.4
   2-Methyl-1-hydroxybutyl-TPP + lipoamide ⇌ S-(2-Methylbutanoyl)-dihydrolipoamide + Thiamine diphosphate  (cytoplasm)
   Genes: g.242449.CDS.4552 and g.242449.CDS.4711
   MetaNetX MNXR80309

14. (S)-2-methylbutanoyl-CoA:enzyme N6-(dihydrolipoyl)lysine S-(2-methylbutanoyl)transferase, EC 2.3.1.168
   2-methylbutanoyl-CoA(4-) + dihydrolipoamide ⇌ S-(2-Methylbutanoyl)-dihydrolipoamide + CoA  (cytoplasm)
   Genes: g.242449.CDS.4474
   MetaNetX MNXR80058

15. 3-methylbutanoyl-CoA:enzyme N6-(dihydrolipoyl)lysine, EC 2.3.1.168
   dihydrolipoamide + Isovaleryl-CoA ⇌ S-(2-Methylbutanoyl)-dihydrolipoamide + CoA  (cytoplasm)
   Genes: g.242449.CDS.4474
   MetaNetX MNXR80105

16. 4-methyl-2-oxopentanoate decarboxylase, EC 1.2.4.4
   4-methyl-2-oxopentanoate + H+ + Thiamine diphosphate → 3-Methyl-1-hydroxybutyl-TPP + CO2  (cytoplasm)
   Genes: g.242449.CDS.4552 and g.242449.CDS.4711
   MetaNetX MNXR75112

17. LPAMMBT, EC 1.2.4.4
   3-Methyl-1-hydroxybutyl-TPP + lipoamide ⇌ S-(3-Methylbutanoyl)-dihydrolipoamide + Thiamine diphosphate  (cytoplasm)
   Genes: g.242449.CDS.4552 and g.242449.CDS.4711
   MetaNetX MNXR80307

18. (S)-2-Aceto-2-hydroxybutanoate pyruvate-lyase (carboxylating), EC 2.2.1.6
   2-Oxobutanoate + Hydroxy ethyl Thiamin diphosphate ⇌ (S)-2-Aceto-2-hydroxybutanoate + Thiamine diphosphate  (cytoplasm)
   Genes: g.242449.CDS.4204 and (g.242449.CDS.3789 or g.242449.CDS.4179 or g.242449.CDS.3770 or g.242449.CDS.4679 or g.242449.CDS.5146 or g.242449.CDS.1518)
   MetaNetX MNXR79679

19. pyruvatethiamin diphosphate acetaldehydetransferase, EC 2.2.1.6
   H+ + Pyruvate + Thiamine diphosphate → CO2 + Hydroxy ethyl Thiamin diphosphate  (cytoplasm)
   Genes: ((g.242449.CDS.1518 or g.242449.CDS.3789 or g.242449.CDS.4179 or g.242449.CDS.3770 or g.242449.CDS.4679 or g.242449.CDS.5146) and g.242449.CDS.4204) or g.242449.CDS.2880
   MetaNetX MNXR73600

20. 2-Acetolactate pyruvate-lyase (carboxylating), EC 2.2.1.6
   (S)-2-Acetolactate + Thiamine diphosphate ⇌ Hydroxy ethyl Thiamin diphosphate + Pyruvate  (cytoplasm)
   Genes: g.242449.CDS.4204 and (g.242449.CDS.5146 or g.242449.CDS.4679 or g.242449.CDS.3770 or g.242449.CDS.3789 or g.242449.CDS.4179 or g.242449.CDS.1518)
   MetaNetX MNXR70454

21. Valine-pyruvate aminotransferase, reversible, EC 2.6.1.66
   Pyruvate + L-valine ⇌ 3-methyl-2-oxobutanoate + L-alanine  (cytoplasm)
   Genes: g.242449.CDS.4702
   MetaNetX MNXR5342

22. 3-methyl-2-oxobutanoate synthase, EC 2.3.3.13, 4.1.3.12
   3-Carboxy-3-hydroxy-4-methylpentanoate + CoA + H+ ⇌ 3-methyl-2-oxobutanoate + Acetyl-CoA + H2O  (cytoplasm)
   Genes: g.242449.CDS.2595
   MetaNetX MNXR3135

23. Valine dehydrogenase (NAD+), EC 1.4.1.23
   H2O + NAD+ + L-valine ⇌ 3-methyl-2-oxobutanoate + H+ + NADH + Ammonium  (cytoplasm)
   Genes: g.242449.CDS.130
   MetaNetX MNXR93715

24. 2-oxoisovalerate dehydrogenase (acylating; 3-methyl-2-oxobutanoate), EC 1.2.1.25
   3-methyl-2-oxobutanoate + CoA + NAD+ → CO2 + isobutyryl-CoA(4-) + NADH  (cytoplasm)

25. acyl-CoA dehydrogenase (Isobutiryl-CoA), EC 1.3.8.1
   2 isobutyryl-CoA(4-) + O2 → 2 2-Methylprop-2-enoyl-CoA + 2 H2O  (cytoplasm)
   Genes: g.242449.CDS.4371 or g.242449.CDS.4084 or g.242449.CDS.3423 or g.242449.CDS.2237 or g.242449.CDS.4138
   MetaNetX MNXR428

26. 2-Methylpropanoyl-coa[c]:(acceptor) 2,3-oxidoreductase, EC 1.3.8.1, 1.3.8.7, 1.3.99.12
   FAD + isobutyryl-CoA(4-) ⇌ 2-Methylprop-2-enoyl-CoA + FADH2  (cytoplasm)
   Genes: g.242449.CDS.4039
   MetaNetX MNXR81485

27. Valine Transaminase, EC 2.6.1.42, 2.6.1.6
   2-Oxoglutarate + L-valine ⇌ 3-methyl-2-oxobutanoate + L-glutamate  (cytoplasm)
   Genes: g.242449.CDS.2820
   KEGG R01214; MetaNetX MNXR96230

28. Isoleucine Transaminase, EC 2.6.1.42
   2-Oxoglutarate + L-isoleucine ⇌ 3-methyl-2-oxopentanoate + L-glutamate  (cytoplasm)
   Genes: g.242449.CDS.2820
   Rhea 24804; KEGG R02199; MetaNetX MNXR96228

29. 2-oxoisovalerate dehydrogenase (acylating; 3-methyl-2-oxopentanoate), EC 1.2.1.25
   3-methyl-2-oxopentanoate + CoA + NAD+ → 2-methylbutanoyl-CoA(4-) + CO2 + NADH  (cytoplasm)
   MetaNetX MNXR79602

30. (S)-2-methylbutanoyl-coa[c]:acceptor 2,3-oxidoreductase, EC 1.3.8.1, 1.3.8.7, 1.3.99.12
   2-methylbutanoyl-CoA(4-) + FAD ⇌ 2-methylcrotonoyl-CoA(4-) + FADH2  (cytoplasm)
   Genes: g.242449.CDS.4039
   MetaNetX MNXR81481

31. (S)-2-methylbutanoyl-CoA:oxygen 2,3-oxidoreductase, EC 1.3.8.1
   2 2-methylbutanoyl-CoA(4-) + O2 → 2 2-methylcrotonoyl-CoA(4-) + 2 H2O  (cytoplasm)
   Genes: g.242449.CDS.4223 or g.242449.CDS.1317 or g.242449.CDS.4138 or g.242449.CDS.2237 or g.242449.CDS.3423 or g.242449.CDS.4371 or g.242449.CDS.4084
   MetaNetX MNXR79601

32. Leucine Transaminase, EC 2.6.1.42, 2.6.1.6, 2.6.1.67
   2-Oxoglutarate + L-leucine ⇌ 4-methyl-2-oxopentanoate + L-glutamate  (cytoplasm)
   Genes: g.242449.CDS.2820
   Rhea 18324; KEGG R01090; MetaNetX MNXR96229

33. 2-oxoisovalerate dehydrogenase (acylating; 4-methyl-2-oxopentaoate), EC 1.2.1.25
   4-methyl-2-oxopentanoate + CoA + NAD+ ⇌ CO2 + Isovaleryl-CoA + NADH  (cytoplasm)
   MetaNetX MNXR3955

34. 3-Methylbutanoyl-CoA:(acceptor) 2,3-oxidoreductase, EC 1.3.8.4
   FAD + Isovaleryl-CoA ⇌ 3-methylbut-2-enoyl-CoA(4-) + FADH2  (cytoplasm)
   Genes: g.242449.CDS.5457 or g.242449.CDS.2804 or g.242449.CDS.5120
   MetaNetX MNXR81484

35. Methylcrotonyl-CoA carboxylase, EC 6.4.1.4
   3-methylbut-2-enoyl-CoA(4-) + ATP + Bicarbonate ⇌ trans-3-methylglutaconyl-CoA(5-) + ADP + H+ + phosphate  (cytoplasm)
   Genes: g.242449.CDS.2594 or (unknown gene and g.242449.CDS.2435)
   MetaNetX MNXR3438

36. (S)-3-Hydroxy-3-methylglutaryl-CoA hydro-lyase, EC 4.2.1.18
   Hydroxymethylglutaryl-CoA ⇌ trans-3-methylglutaconyl-CoA(5-) + H2O  (cytoplasm)
   Genes: g.242449.CDS.2253 or g.242449.CDS.2253
   MetaNetX MNXR3519

37. Lipoamide synthase, EC 1.2.4.1
   S-Acetyldihydrolipoamide + Thiamine diphosphate → Hydroxy ethyl Thiamin diphosphate + lipoamide  (cytoplasm)
   Genes: g.242449.CDS.2880
   MetaNetX MNXR79609

38. Dihydroxy-acid dehydratase (2,3-dihydroxy-3-methylpentanoate), EC 4.2.1.9
   (R)-2,3-Dihydroxy-3-methylpentanoate → 3-methyl-2-oxopentanoate + H2O  (cytoplasm)
   Genes: g.242449.CDS.239
   MetaNetX MNXR79704

39. 3-isopropylmalate dehydrogenase (EC 1.1.1.85)
   3-Carboxy-2-hydroxy-4-methylpentanoate + NAD+ ⇌ 3-Carboxy-4-methyl-2-oxopentanoate + H+ + NADH  (cytoplasm)
   Genes: g.242449.CDS.3175 or g.242449.CDS.3175
   MetaNetX MNXR3132

40. 2-Oxo-4-methyl-3-carboxypentanoate decarboxylation, EC 1.1.1.85
   3-Carboxy-4-methyl-2-oxopentanoate + H+ → 4-methyl-2-oxopentanoate + CO2  (cytoplasm)
   Genes: g.242449.CDS.3175
   MetaNetX MNXR3962

41. 3-isopropylmalate dehydratase, EC 4.2.1.33
   3-Carboxy-2-hydroxy-4-methylpentanoate ⇌ 2-Isopropylmaleate + H2O  (cytoplasm)
   Genes: g.242449.CDS.3452 or g.242449.CDS.2981 or (g.242449.CDS.3452 and g.242449.CDS.2981)
   MetaNetX MNXR3134

42. 2-isopropylmalate hydratase, EC 4.2.1.33
   2-Isopropylmaleate + H2O ⇌ 3-Carboxy-3-hydroxy-4-methylpentanoate  (cytoplasm)
   Genes: g.242449.CDS.3452 or g.242449.CDS.2981 or (g.242449.CDS.3452 and g.242449.CDS.2981)
   MetaNetX MNXR3133

43. ketol-acid reductoisomerase (2,3-dihydroxy-3-methylbutanoate), EC 1.1.1.86
   (R)-2,3-Dihydroxy-3-methylbutanoate + NADP+ ⇌ (S)-2-Acetolactate + H+ + NADPH  (cytoplasm)
   Genes: g.242449.CDS.4320 or g.242449.CDS.4320
   MetaNetX MNXR69294

44. (S)-2-Acetolactate isomerase, EC 5.4.99.3, 1.1.1.86
   (S)-2-Acetolactate ⇌ 2-Oxo-3-hydroxyisovalerate  (cytoplasm)
   Genes: g.242449.CDS.4320
   MetaNetX MNXR74397

45. ketol-acid reductoisomerase (2,3-dihydroxy-3-methylbutanoate), EC 1.1.1.86
   (R)-2,3-Dihydroxy-3-methylbutanoate + NADP+ ⇌ 2-Oxo-3-hydroxyisovalerate + H+ + NADPH  (cytoplasm)
   Genes: g.242449.CDS.4320 or g.242449.CDS.4320
   MetaNetX MNXR74267

46. L-leucine:NAD+ oxidoreductase(deaminating) irreversible
   H2O + L-leucine + NAD+ → 4-methyl-2-oxopentanoate + H+ + NADH + Ammonium  (cytoplasm)
   Genes: g.242449.CDS.130

47. ile-L[c]:nad[c]+ oxidoreductase(deaminating) irreversible
   H2O + L-isoleucine + NAD+ → 3-methyl-2-oxopentanoate + H+ + NADH + Ammonium  (cytoplasm)
   Genes: g.242449.CDS.130

48. 2-Methylacetyl-CoA thiolase, EC 2.3.1.16
   2-methylacetoacetyl-CoA(4-) + CoA → Acetyl-CoA + Propanoyl-CoA  (cytoplasm)
   Genes: g.242449.CDS.2951 or g.242449.CDS.4687 or g.242449.CDS.5162 or g.242449.CDS.4716
   MetaNetX MNXR342

49. methylmalonate-semialdehyde dehydrogenase (malonic semialdehyde), EC 1.2.1.27
   CoA + 3-oxopropanoate + NAD+ → Acetyl-CoA + CO2 + NADH  (cytoplasm)
   Genes: g.242449.CDS.5718 or g.242449.CDS.3729 or g.242449.CDS.4787
   MetaNetX MNXR3607

50. 3-oxoacid CoA-transferase (Succinyl-CoA: acetoacetate), EC 2.8.3.5
   Acetoacetate + Succinyl-CoA → Acetoacetyl-CoA + Succinate  (cytoplasm)

Subsystem: Valine, leucine, and isoleucine metabolism